EMBL GEMs Bacillus simplex SH B26: Purine and Pyrimidine Biosynthesis
Organism: Bacillus simplex SH B26
19 reactions and 23 genes.
The model file names no subsystems; reactions are grouped by the subsystem or pathway that their identifiers have in BiGG, VMH, KEGG or MetaCyc, so a group may be only a fragment of its pathway.

1. Aspartate carbamoyltransferase (ASPCT), EC 2.1.3.2
   L-Aspartate + Carbamoyl phosphate -> N-Carbamoyl-L-aspartate + H+ + Phosphate  (cytosol)
   Genes: WP_061462348.1

2. Dihydroorotase (DHORTS), EC 3.5.2.3
   (S)-Dihydroorotate + H2O <-> N-Carbamoyl-L-aspartate + H+  (cytosol)
   Genes: WP_061461954.1 or WP_061462349.1

3. CTP synthase (glutamine) (CTPS2), EC 6.3.4.2
   ATP + L-Glutamine + H2O + UTP -> ADP + CTP + L-Glutamate + 2 H+ + Phosphate  (cytosol)
   Genes: WP_061465744.1

4. Dihydoorotic acid dehydrogenase  irreversible (DHORDi), EC 1.3.99.11
   (S)-Dihydroorotate + O2 -> Hydrogen peroxide + Orotate  (cytosol)
   Genes: WP_061462352.1 and WP_061462353.1

5. Orotate phosphoribosyltransferase (ORPT), EC 2.4.2.10
   Orotidine 5'-phosphate + Diphosphate <-> Orotate + 5-Phospho-alpha-D-ribose 1-diphosphate  (cytosol)
   Genes: WP_061462355.1

6. Glutamine phosphoribosyldiphosphate amidotransferase (GLUPRT), EC 2.4.2.14
   L-Glutamine + H2O + 5-Phospho-alpha-D-ribose 1-diphosphate -> L-Glutamate + Diphosphate + 5-Phospho-beta-D-ribosylamine  (cytosol)
   Genes: WP_061461271.1 or WP_061464176.1

7. Phosphoribosylglycinamide synthase (PRAGSr), EC 6.3.4.13
   ATP + Glycine + 5-Phospho-beta-D-ribosylamine <-> ADP + N1-(5-Phospho-D-ribosyl)glycinamide + H+ + Phosphate  (cytosol)
   Genes: WP_061461275.1

8. Phosphoribosylglycinamide formyltransferase (GARFT), EC 2.1.2.2
   10-Formyltetrahydrofolate + N1-(5-Phospho-D-ribosyl)glycinamide <-> N2-Formyl-N1-(5-phospho-D-ribosyl)glycinamide + H+ + 5,6,7,8-Tetrahydrofolate  (cytosol)
   Genes: WP_061461273.1

9. Phosphoribosylaminoimidazolecarboxamide formyltransferase (AICART), EC 2.1.2.3
   10-Formyltetrahydrofolate + 5-Amino-1-(5-Phospho-D-ribosyl)imidazole-4-carboxamide <-> 5-Formamido-1-(5-phospho-D-ribosyl)imidazole-4-carboxamide + 5,6,7,8-Tetrahydrofolate  (cytosol)
   Genes: WP_061461274.1

10. GAR transformylase-T (GART), EC 2.1.2.-
   ATP + Formate + N1-(5-Phospho-D-ribosyl)glycinamide -> ADP + N2-Formyl-N1-(5-phospho-D-ribosyl)glycinamide + H+ + Phosphate  (cytosol)
   Genes: WP_061465388.1

11. Orotidine-5'-phosphate decarboxylase (OMPDC), EC 4.1.1.23
   H+ + Orotidine 5'-phosphate -> CO2 + UMP  (cytosol)
   Genes: WP_061462354.1

12. Phosphoribosylaminoimidazolesuccinocarboxamide synthase (PRASCSi), EC 6.3.2.6
   5-amino-1-(5-phospho-D-ribosyl)imidazole-4-carboxylate + L-Aspartate + ATP -> (S)-2-[5-Amino-1-(5-phospho-D-ribosyl)imidazole-4-carboxamido]succinate + ADP + H+ + Phosphate  (cytosol)
   Genes: WP_061461268.1

13. Adenylosuccinate lyase (ADSL2r), EC 4.3.2.2
   (S)-2-[5-Amino-1-(5-phospho-D-ribosyl)imidazole-4-carboxamido]succinate <-> 5-Amino-1-(5-Phospho-D-ribosyl)imidazole-4-carboxamide + Fumarate  (cytosol)
   Genes: WP_061461267.1

14. Adenylsuccinate lyase (ADSL1r), EC 4.3.2.2
   N6-(1,2-Dicarboxyethyl)-AMP <-> AMP + Fumarate  (cytosol)
   Genes: WP_061461267.1

15. Adenylosuccinate synthase (ADSS), EC 6.3.4.4
   L-Aspartate + GTP + IMP -> N6-(1,2-Dicarboxyethyl)-AMP + GDP + 2 H+ + Phosphate  (cytosol)
   Genes: WP_061465905.1

16. Guanylate kinase  GMPdATP (GK2), EC 2.7.4.8
   DATP + GMP <-> DADP + GDP  (cytosol)
   Genes: WP_061462358.1

17. GMP reductase (GMPR), EC 1.7.1.7
   GMP + 2 H+ + Nicotinamide adenine dinucleotide phosphate - reduced -> IMP + Nicotinamide adenine dinucleotide phosphate + Ammonium  (cytosol)
   Genes: WP_061464456.1

18. IMP dehydrogenase (IMPD), EC 1.1.1.205
   H2O + IMP + Nicotinamide adenine dinucleotide -> H+ + Nicotinamide adenine dinucleotide - reduced + Xanthosine 5'-phosphate  (cytosol)
   Genes: WP_061440304.1 or WP_061463479.1 or WP_081108713.1

19. GMP synthase (GMPS2), EC 6.3.5.2
   ATP + L-Glutamine + H2O + Xanthosine 5'-phosphate -> AMP + L-Glutamate + GMP + 2 H+ + Diphosphate  (cytosol)
   Genes: WP_061461258.1

Genes: WP_061461267.1, WP_061465905.1, WP_061461274.1, WP_061462348.1, WP_061465744.1, WP_061462352.1, WP_061462353.1, WP_061461954.1, WP_061462349.1, WP_061461273.1, WP_061465388.1, WP_061462358.1, WP_061461271.1, WP_061464176.1, WP_061464456.1, WP_061461258.1, WP_061440304.1, WP_061463479.1, WP_081108713.1, WP_061462354.1, WP_061462355.1, WP_061461275.1, WP_061461268.1